Amino sugar and nucleotide sugar metabolism in Bifidobacterium actinocoloniiforme DSM 22766
Subsystem of KBase model GCF_001263395.1, a genome-scale metabolic model of Bifidobacterium actinocoloniiforme DSM 22766. It holds 9 reactions and 8 genes.
The model file names no subsystems; reactions are grouped by the subsystem or pathway that their identifiers have in BiGG, VMH, KEGG or MetaCyc, so a group may be only a fragment of its pathway.

1. N-Acetyl-D-glucosamine-6-phosphate amidohydrolase (rxn01484_c0), EC 3.5.1.25
   H2O + N-Acetyl-D-glucosamine 6-phosphate <=> Acetate + D-Glucosamine phosphate  (cytosol)
   Genes: AB656_RS06135
   KEGG R02059

2. D-glucosamine-6-phosphate aminohydrolase (ketol isomerizing) (rxn00552_c0), EC 3.5.99.6
   H2O + D-Glucosamine phosphate => NH3 + D-fructose-6-phosphate  (cytosol)
   Genes: AB656_RS06140
   KEGG R00765

3. D-Glucosamine 1-phosphate 1,6-phosphomutase (rxn01485_c0), EC 5.4.2.10
   D-Glucosamine1-phosphate <=> D-Glucosamine phosphate  (cytosol)
   Genes: AB656_RS00515
   KEGG R02060

4. UDP-N-acetylmuramate:NADP+ oxidoreductase (rxn02285_c0), EC 1.1.1.158, 1.3.1.98
   NADP + UDP-MurNAc <=> NADPH + H+ + UDP-N-acetylglucosamine enolpyruvate  (cytosol)
   Genes: AB656_RS06850
   KEGG R03192

5. Phosphoenolpyruvate:UDP-N-acetyl-D-glucosamine 1-carboxyvinyl-transferase (rxn00461_c0), EC 2.5.1.7
   UDP-N-acetylglucosamine + Phosphoenolpyruvate <=> Phosphate + UDP-N-acetylglucosamine enolpyruvate  (cytosol)
   Genes: AB656_RS07190
   KEGG R00660

6. Acetyl-CoA:D-glucosamine-1-phosphate N-acetyltransferase (rxn03638_c0), EC 2.3.1.157
   Acetyl-CoA + D-Glucosamine1-phosphate => CoA + H+ + N-Acetyl-D-glucosamine1-phosphate  (cytosol)
   Genes: AB656_RS02475
   KEGG R05332

7. UTP:N-acetyl-alpha-D-glucosamine-1-phosphate uridylyltransferase (rxn00293_c0), EC 2.7.7.23
   UTP + N-Acetyl-D-glucosamine1-phosphate <=> PPi + UDP-N-acetylglucosamine  (cytosol)
   Genes: AB656_RS02475
   KEGG R00416

8. UDP-N-acetyl-D-glucosamine 4-epimerase (rxn00295_c0), EC 5.1.3.2, 5.1.3.7
   UDP-N-acetylglucosamine <=> UDP-N-acetyl-D-galactosamine  (cytosol)
   Genes: AB656_RS04755 and AB656_RS04340
   KEGG R00418

9. UDP-N-acetyl-D-glucosamine 2-epimerase (rxn00297_c0), EC 5.1.3.14
   UDP-N-acetylglucosamine => UDP-N-acetyl-D-mannosamine  (cytosol)
   KEGG R00420

Genes: AB656_RS04755, AB656_RS04340, AB656_RS06135, AB656_RS06140, AB656_RS06850, AB656_RS07190, AB656_RS02475, AB656_RS00515